One subsystem of Achromobacter xylosoxidans G1413 (cristalzucsd/Achromobacter_xylosoxidans), a genome-scale metabolic model of Achromobacter xylosoxidans: 159 reactions and 32 genes (part 2 of 2).
The model file names no subsystems; reactions are grouped by the subsystem or pathway that their identifiers have in BiGG, VMH, KEGG or MetaCyc, so a group may be only a fragment of its pathway.

- H2O + Glycerophosphoglycerol → H+ + Glycerol + Glycerol 3-phosphate in the periplasm. Glycerophosphodiester phosphodiesterase (Glycerophosphoglycerol) (EC 3.1.4.46), encoded by fig|222.441.peg.4038.
- H2O + Phosphatidylglycerophosphate (dihexadecanoyl, n-C16:0) → Phosphatidylglycerol (dihexadecanoyl, n-C16:0) + Phosphate in the periplasm. Phosphatidylglycerol phosphate phosphatase (periplasm, n-C16:0) (EC 3.1.3.27), encoded by fig|222.441.peg.1896.
- H2O + Phosphatidylglycerophosphate (dioctadecanoyl, n-C18:0) → Phosphatidylglycerol (dioctadecanoyl, n-C18:0) + Phosphate in the periplasm. Phosphatidylglycerol phosphate phosphatase (periplasm, n-C18:0) (EC 3.1.3.27), encoded by fig|222.441.peg.1896.
- 2-tetradec-7-enoyl-sn-glycerol 3-phosphate + H2O → 2 H+ + Glycerol 3-phosphate + Tetradecenoate (n-C14:1) in the cytoplasm. Lysophospholipase L2 (2-acylglycerophosphotidate, n-C14:1) (EC 3.1.1.5), encoded by fig|222.441.peg.437.
- ATP + Tetradecenoate (n-C14:1) + 2-Acyl-sn-glycero-3-phosphoethanolamine (n-C14:1) → Phosphatidylethanolamine (ditetradec-7-enoyl, n-C14:1) + Diphosphate + AMP in the cytoplasm. 2-acyl-glycerophospho-ethanolamine acyltransferase (n-C14:1), encoded by fig|222.441.peg.285.
- ATP + 2-Acyl-sn-glycero-3-phosphoglycerol (n-C14:1) + Tetradecenoate (n-C14:1) → Diphosphate + Phosphatidylglycerol (ditetradec-7-enoyl, n-C14:1) + AMP in the cytoplasm. 2-acyl-glycerophospho-glycerol acyltransferase (n-C14:1), encoded by fig|222.441.peg.6871 or fig|222.441.peg.5307 or fig|222.441.peg.5627 or fig|222.441.peg.4329 or fig|222.441.peg.2410 or fig|222.441.peg.285.
- Glycerophosphoserine + H2O → H+ + Glycerol 3-phosphate + L-Serine in the cytoplasm. Glycerophosphodiester phosphodiesterase (Glycerophosphoserine) (EC 3.1.4.46), encoded by fig|222.441.peg.4038.
- H+ + NADH + Acetol cytosol → NAD+ + (R)-Propane-1,2-diol in the cytoplasm. Aldose reductase (acetol), encoded by fig|222.441.peg.5196.
- ATP + 1,2-Diacyl-sn-glycerol (didodecanoyl, n-C12:0) → H+ + ADP + 1,2-didodecanoyl-sn-glycerol 3-phosphate in the cytoplasm. Diacylglycerol kinase (n-C12:0), encoded by fig|222.441.peg.6398.
- H+ + Phosphatidylserine (ditetradecanoyl, n-C14:0) → Phosphatidylethanolamine (ditetradecanoyl, n-C14:0) + CO2 in the cytoplasm. Phosphatidylserine decarboxylase (n-C14:0), encoded by fig|222.441.peg.3859.
- H2O + 1-tetradec-7-enoyl-sn-glycerol 3-phosphate → H+ + Tetradecenoate (n-C14:1) + Glycerol 3-phosphate in the periplasm. Lysophospholipase L1 (2-acylglycerophosphotidate, n-C14:1) (periplasm) (EC 3.1.1.5), encoded by fig|222.441.peg.437.
- 1-octadecanoyl-sn-glycerol 3-phosphate + H2O → H+ + Octadecanoate (n-C18:0) + Glycerol 3-phosphate in the periplasm. Lysophospholipase L1 (2-acylglycerophosphotidate, n-C18:0) (periplasm) (EC 3.1.1.5), encoded by fig|222.441.peg.437.
- H2O + Phosphatidylglycerophosphate (didodecanoyl, n-C12:0) → Phosphatidylglycerol (didodecanoyl, n-C12:0) + Phosphate in the periplasm. Phosphatidylglycerol phosphate phosphatase (periplasm, n-C14:0) (EC 3.1.3.27), encoded by fig|222.441.peg.1896.
- H2O + Phosphatidylglycerophosphate (dioctadec-11-enoyl, n-C18:1) → Phosphatidylglycerol (dioctadec-11-enoyl, n-C18:1) + Phosphate in the periplasm. Phosphatidylglycerol phosphate phosphatase (periplasm, n-C18:1) (EC 3.1.3.27), encoded by fig|222.441.peg.1896.
- 2-Acyl-sn-glycero-3-phosphoethanolamine (n-C16:0) + H2O → H+ + Sn-Glycero-3-phosphoethanolamine + Hexadecanoate (n-C16:0) in the cytoplasm. Lysophospholipase L2 (2-acylglycerophosphoethanolamine, n-C16:0) (EC 3.1.1.5), encoded by fig|222.441.peg.437.
- ATP + 2-Acyl-sn-glycero-3-phosphoethanolamine (n-C16:0) + Hexadecanoate (n-C16:0) → Diphosphate + Phosphatidylethanolamine (dihexadecanoyl, n-C16:0) + AMP in the cytoplasm. 2-acyl-glycerophospho-ethanolamine acyltransferase (n-C16:0) (EC 2.3.1.40), encoded by fig|222.441.peg.6871 or fig|222.441.peg.5307 or fig|222.441.peg.5627 or fig|222.441.peg.4329 or fig|222.441.peg.2410 or fig|222.441.peg.285.
- ATP + 2-Acyl-sn-glycero-3-phosphoglycerol (n-C16:0) + Hexadecanoate (n-C16:0) → Diphosphate + Phosphatidylglycerol (dihexadecanoyl, n-C16:0) + AMP in the cytoplasm. 2-acyl-glycerophospho-glycerol acyltransferase (n-C16:0), encoded by fig|222.441.peg.285.
- ATP + 1,2-Diacyl-sn-glycerol (ditetradecanoyl, n-C14:0) → H+ + ADP + 1,2-ditetradecanoyl-sn-glycerol 3-phosphate in the cytoplasm. Diacylglycerol kinase (n-C14:0), encoded by fig|222.441.peg.1901.
- ATP + 1,2-Diacyl-sn-glycerol (dihexadecanoyl, n-C16:0) → 1,2-dihexadecanoyl-sn-glycerol 3-phosphate + H+ + ADP in the cytoplasm. Diacylglycerol kinase (n-C16:0) (EC 2.7.1.107), encoded by fig|222.441.peg.1901.
- ATP + 1,2-Diacyl-sn-glycerol (ditetradec-7-enoyl, n-C14:1) → H+ + 1,2-ditetradec-7-enoyl-sn-glycerol 3-phosphate + ADP in the cytoplasm. Diacylglycerol kinase (n-C14:1), encoded by fig|222.441.peg.1901.
- ATP + 1,2-Diacyl-sn-glycerol (dihexadec-9-enoyl, n-C16:1) → H+ + ADP + 1,2-dihexadec-9-enoyl-sn-glycerol 3-phosphate in the cytoplasm. Diacylglycerol kinase (n-C16:1), encoded by fig|222.441.peg.1901.
- H2O + Phosphatidylglycerophosphate (dihexadec-9-enoyl, n-C16:1) → Phosphatidylglycerol (dihexadec-9-enoyl, n-C16:1) + Phosphate in the periplasm. Phosphatidylglycerol phosphate phosphatase (periplasm, n-C16:1) (EC 3.1.3.27), encoded by fig|222.441.peg.1896.
- ATP + 1,2-Diacyl-sn-glycerol (dioctadecanoyl, n-C18:0) → H+ + ADP + 1,2-dioctadecanoyl-sn-glycerol 3-phosphate in the cytoplasm. Diacylglycerol kinase (n-C18:0), encoded by fig|222.441.peg.1901.
- ATP + 1,2-Diacyl-sn-glycerol (dioctadec-11-enoyl, n-C18:1) → H+ + 1,2-dioctadec-11-enoyl-sn-glycerol 3-phosphate + ADP in the cytoplasm. Diacylglycerol kinase (n-C18:1), encoded by fig|222.441.peg.1901.
- 1-dodecanoyl-sn-glycerol 3-phosphate + H2O → H+ + Dodecanoate (n-C12:0) + Glycerol 3-phosphate in the periplasm. Lysophospholipase L1 (2-acylglycerophosphotidate, n-C12:0) (periplasm) (EC 3.1.1.5), encoded by fig|222.441.peg.437.
- H2O + 1-tetradecanoyl-sn-glycerol 3-phosphate → H+ + Tetradecanoate (n-C14:0) + Glycerol 3-phosphate in the periplasm. Lysophospholipase L1 (2-acylglycerophosphotidate, n-C14:0) (periplasm) (EC 3.1.1.5), encoded by fig|222.441.peg.437.
- 2-dodecanoyl-sn-glycerol 3-phosphate + H2O → 2 H+ + Glycerol 3-phosphate + Dodecanoate (n-C12:0) in the cytoplasm. Lysophospholipase L2 (2-acylglycerophosphotidate, n-C12:0) (EC 3.1.1.5), encoded by fig|222.441.peg.437.
- 2-Acyl-sn-glycero-3-phosphoethanolamine (n-C12:0) + ATP + Dodecanoate (n-C12:0) → Phosphatidylethanolamine (didodecanoyl, n-C12:0) + Diphosphate + AMP in the cytoplasm. 2-acyl-glycerophospho-ethanolamine acyltransferase (n-C12:0), encoded by fig|222.441.peg.6871 or fig|222.441.peg.5307 or fig|222.441.peg.5627 or fig|222.441.peg.4329 or fig|222.441.peg.2410 or fig|222.441.peg.285.
- 2-Acyl-sn-glycero-3-phosphoglycerol (n-C12:0) + ATP + Dodecanoate (n-C12:0) → Phosphatidylglycerol (didodecanoyl, n-C12:0) + Diphosphate + AMP in the cytoplasm. 2-acyl-glycerophospho-glycerol acyltransferase (n-C12:0), encoded by fig|222.441.peg.6871 or fig|222.441.peg.5307 or fig|222.441.peg.5627 or fig|222.441.peg.4329 or fig|222.441.peg.2410 or fig|222.441.peg.285.
- H2O + 1-hexadec-9-enoyl-sn-glycerol 3-phosphate → H+ + Glycerol 3-phosphate + Hexadecenoate (n-C16:1) in the periplasm. Lysophospholipase L1 (2-acylglycerophosphotidate, n-C16:1) (periplasm), encoded by fig|222.441.peg.437.
- H2O + 1-hexadecanoyl-sn-glycerol 3-phosphate → Hexadecanoate (n-C16:0) + H+ + Glycerol 3-phosphate in the periplasm. Lysophospholipase L1 (2-acylglycerophosphotidate, n-C16:0) (periplasm) (EC 3.1.1.5), encoded by fig|222.441.peg.437.
- 2-tetradecanoyl-sn-glycerol 3-phosphate + H2O → 2 H+ + Glycerol 3-phosphate + Tetradecanoate (n-C14:0) in the cytoplasm. Lysophospholipase L2 (2-acylglycerophosphotidate, n-C14:0) (EC 3.1.1.5), encoded by fig|222.441.peg.437.
- 2-Acyl-sn-glycero-3-phosphoethanolamine (n-C14:0) + ATP + Tetradecanoate (n-C14:0) → Diphosphate + Phosphatidylethanolamine (ditetradecanoyl, n-C14:0) + AMP in the cytoplasm. 2-acyl-glycerophospho-ethanolamine acyltransferase (n-C14:0), encoded by fig|222.441.peg.6871 or fig|222.441.peg.5307 or fig|222.441.peg.5627 or fig|222.441.peg.4329 or fig|222.441.peg.2410 or fig|222.441.peg.285.
- ATP + Tetradecanoate (n-C14:0) + 2-Acyl-sn-glycero-3-phosphoglycerol (n-C14:0) → Diphosphate + AMP + Phosphatidylglycerol (ditetradecanoyl, n-C14:0) in the cytoplasm. 2-acyl-glycerophospho-glycerol acyltransferase (n-C14:0), encoded by fig|222.441.peg.6871 or fig|222.441.peg.5307 or fig|222.441.peg.5627 or fig|222.441.peg.4329 or fig|222.441.peg.2410 or fig|222.441.peg.285.
- 2-hexadecanoyl-sn-glycerol 3-phosphate + H2O → 2 H+ + Glycerol 3-phosphate + Hexadecanoate (n-C16:0) in the cytoplasm. Lysophospholipase L2 (2-acylglycerophosphotidate, n-C16:0) (EC 3.1.1.5), encoded by fig|222.441.peg.437.
- H2O + 2-hexadec-9-enoyl-sn-glycerol 3-phosphate → 2 H+ + Hexadecenoate (n-C16:1) + Glycerol 3-phosphate in the cytoplasm. Lysophospholipase L2 (2-acylglycerophosphotidate, n-C16:1), encoded by fig|222.441.peg.437.
- Hexadecenoate (n-C16:1) + ATP + 2-Acyl-sn-glycero-3-phosphoethanolamine (n-C16:1) → Diphosphate + Phosphatidylethanolamine (dihexadec-9enoyl, n-C16:1) + AMP in the cytoplasm. 2-acyl-glycerophospho-ethanolamine acyltransferase (n-C16:1), encoded by fig|222.441.peg.285.
- Hexadecenoate (n-C16:1) + ATP + 2-Acyl-sn-glycero-3-phosphoglycerol (n-C16:1) → Phosphatidylglycerol (dihexadec-9-enoyl, n-C16:1) + Diphosphate + AMP in the cytoplasm. 2-acyl-glycerophospho-glycerol acyltransferase (n-C16:1), encoded by fig|222.441.peg.6871 or fig|222.441.peg.5307 or fig|222.441.peg.5627 or fig|222.441.peg.4329 or fig|222.441.peg.2410 or fig|222.441.peg.285.
- 2-octadecanoyl-sn-glycerol 3-phosphate + H2O → 2 H+ + Glycerol 3-phosphate + Octadecanoate (n-C18:0) in the cytoplasm. Lysophospholipase L2 (2-acylglycerophosphotidate, n-C18:0) (EC 3.1.1.5), encoded by fig|222.441.peg.437.
- H+ + Phosphate + Myristoyl-ACP (n-C14:0ACP) → Tetradecanoyl-phosphate (n-C14:0) + Acyl carrier protein in the cytoplasm. Acyl-(acyl carrier protein):phosphate acyltransferase (C14:0), encoded by fig|222.441.peg.6287 and fig|222.441.peg.6291.
- Tetradecanoyl-phosphate (n-C14:0) + H2O → 2 H+ + Phosphate + Tetradecanoate (n-C14:0) in the cytoplasm. Acylphosphatase (C14:0), encoded by fig|222.441.peg.956.
- H+ + Cis-tetradec-7-enoyl-[acyl-carrier protein] (n-C14:1) + Phosphate → Tetradecanoyl-phosphate (n-C14:1) + Acyl carrier protein in the cytoplasm. Acyl-(acyl carrier protein):phosphate acyltransferase (C14:1), encoded by fig|222.441.peg.6287 and fig|222.441.peg.6291.
- Tetradecanoyl-phosphate (n-C14:1) + H2O → 2 H+ + Phosphate + Tetradecenoate (n-C14:1) in the cytoplasm. Acylphosphatase (C14:1), encoded by fig|222.441.peg.956.
- H+ + Cis-hexadec-9-enoyl-[acyl-carrier protein] (n-C16:1) + Phosphate → Hexadecanoyl-phosphate (n-C16:1) + Acyl carrier protein in the cytoplasm. Acyl-(acyl carrier protein):phosphate acyltransferase (C16:1), encoded by fig|222.441.peg.6291.
- Hexadecanoyl-phosphate (n-C16:1) + H2O → 2 H+ + Hexadecenoate (n-C16:1) + Phosphate in the cytoplasm. Acylphosphatase (C16:1), encoded by fig|222.441.peg.956.
- H+ + Phosphate + Octadecanoyl-ACP (n-C18:0ACP) → Octadecanoyl-phosphate (n-C18:0) + Acyl carrier protein in the cytoplasm. Acyl-(acyl carrier protein):phosphate acyltransferase (C18:0), encoded by fig|222.441.peg.6291.
- H2O + Octadecanoyl-phosphate (n-C18:0) → 2 H+ + Octadecanoate (n-C18:0) + Phosphate in the cytoplasm. Acylphosphatase (C18:0), encoded by fig|222.441.peg.956.
- H+ + Phosphate + Dodecanoyl-ACP (n-C12:0ACP) → Dodecanoly-phosphate (n-C12:0) + Acyl carrier protein in the cytoplasm. Acyl-(acyl carrier protein):phosphate acyltransferase (C12:0), encoded by fig|222.441.peg.6291 and fig|222.441.peg.6287.
- Dodecanoly-phosphate (n-C12:0) + H2O → 2 H+ + Phosphate + Dodecanoate (n-C12:0) in the cytoplasm. Acylphosphatase (C12:0), encoded by fig|222.441.peg.956.
- H+ + Phosphate + Palmitoyl-ACP (n-C16:0ACP) → Hexadecanoyl-phosphate (n-C16:0) + Acyl carrier protein in the cytoplasm. Acyl-(acyl carrier protein):phosphate acyltransferase (C16:0), encoded by fig|222.441.peg.6287 and fig|222.441.peg.6291.
- Hexadecanoyl-phosphate (n-C16:0) + H2O → 2 H+ + Phosphate + Hexadecanoate (n-C16:0) in the cytoplasm. Acylphosphatase (C16:0), encoded by fig|222.441.peg.956.
- H+ + Phosphate + Cis-octadec-11-enoyl-[acyl-carrier protein] (n-C18:1) → Octadecanoyl-phosphate (n-C18:1) + Acyl carrier protein in the cytoplasm. Acyl-(acyl carrier protein):phosphate acyltransferase (C18:1), encoded by fig|222.441.peg.6287 and fig|222.441.peg.6291.
- H2O + Octadecanoyl-phosphate (n-C18:1) → 2 H+ + Octadecenoate (n-C18:1) + Phosphate in the cytoplasm. Acylphosphatase (C18:1), encoded by fig|222.441.peg.956.
- Octadecenoate (n-C18:1) + ATP + 2-Acyl-sn-glycero-3-phosphoglycerol (n-C18:1) → Diphosphate + Phosphatidylglycerol (dioctadec-11-enoyl, n-C18:1) + AMP in the cytoplasm. 2-acyl-glycerophospho-glycerol acyltransferase (n-C18:1), encoded by fig|222.441.peg.285.
- Octadecenoate (n-C18:1) + ATP + 2-Acyl-sn-glycero-3-phosphoethanolamine (n-C18:1) → Phosphatidylethanolamine (dioctadec-11-enoyl, n-C18:1) + Diphosphate + AMP in the cytoplasm. 2-acyl-glycerophospho-ethanolamine acyltransferase (n-C18:1), encoded by fig|222.441.peg.6871 or fig|222.441.peg.5307 or fig|222.441.peg.5627 or fig|222.441.peg.4329 or fig|222.441.peg.2410 or fig|222.441.peg.285.
- H2O + 1,2-dioctadecanoyl-sn-glycerol 3-phosphate → Octadecanoate (n-C18:0) + 2-octadecanoyl-sn-glycerol 3-phosphate in the periplasm. Phospholipase A1 (phosphatidate, n-C18:0) (periplasm) (EC 3.1.1.32), encoded by fig|222.441.peg.5543.
- H2O + 1,2-dihexadecanoyl-sn-glycerol 3-phosphate → Hexadecanoate (n-C16:0) + 2-hexadecanoyl-sn-glycerol 3-phosphate in the periplasm. Phospholipase A1 (phosphatidate, n-C16:0) (periplasm) (EC 3.1.1.32), encoded by fig|222.441.peg.5543.
- H2O + 1,2-ditetradec-7-enoyl-sn-glycerol 3-phosphate → 2-tetradec-7-enoyl-sn-glycerol 3-phosphate + Tetradecenoate (n-C14:1) in the periplasm. Phospholipase A1 (phosphatidate, n-C14:1) (periplasm) (EC 3.1.1.32), encoded by fig|222.441.peg.5543.
- H2O + 1,2-ditetradecanoyl-sn-glycerol 3-phosphate → 2-tetradecanoyl-sn-glycerol 3-phosphate + Tetradecanoate (n-C14:0) in the periplasm. Phospholipase A1 (phosphatidate, n-C14:0) (periplasm) (EC 3.1.1.32), encoded by fig|222.441.peg.5543.
- H2O + 1,2-didodecanoyl-sn-glycerol 3-phosphate → Dodecanoate (n-C12:0) + 2-dodecanoyl-sn-glycerol 3-phosphate in the periplasm. Phospholipase A1 (phosphatidate, n-C12:0) (periplasm) (EC 3.1.1.32), encoded by fig|222.441.peg.5543.
- H2O + 1-octadec-11-enoyl-sn-glycerol 3-phosphate → Octadecenoate (n-C18:1) + H+ + Glycerol 3-phosphate in the periplasm. Lysophospholipase L1 (2-acylglycerophosphotidate, n-C18:1) (periplasm), encoded by fig|222.441.peg.4033.
- H2O + Phosphatidylethanolamine (didodecanoyl, n-C12:0) → H+ + 1-Acyl-sn-glycero-3-phosphoethanolamine (n-C12:0) + Dodecanoate (n-C12:0) in the periplasm. Phospholipase A2 (phosphatidylethanolamine, n-C12:0) (periplasm), encoded by fig|222.441.peg.5543.
- H2O + 1-Acyl-sn-glycero-3-phosphoethanolamine (n-C12:0) → H+ + Sn-Glycero-3-phosphoethanolamine + Dodecanoate (n-C12:0) in the periplasm. Lysophospholipase L1 (2-acylglycerophosphoethanolamine, n-C12:0) (periplasm), encoded by fig|222.441.peg.4033.
- H2O + Sn-Glycero-3-phosphoethanolamine → H+ + Glycerol 3-phosphate + Ethanolamine in the periplasm. Glycerophosphodiester phosphodiesterase (Glycerophosphoethanolamine) (EC 3.1.4.46, 3.1.4.2), encoded by fig|222.441.peg.4038.
- H2O + 1-Acyl-sn-glycero-3-phosphoglycerol (n-C14:0) → H+ + Tetradecanoate (n-C14:0) + Glycerophosphoglycerol in the periplasm. Lysophospholipase L1 (2-acylglycerophosphoglycerol, n-C14:0) (periplasm), encoded by fig|222.441.peg.4033.
- H2O + 1-Acyl-sn-glycero-3-phosphoethanolamine (n-C16:1) → H+ + Sn-Glycero-3-phosphoethanolamine + Hexadecenoate (n-C16:1) in the periplasm. Lysophospholipase L1 (2-acylglycerophosphoethanolamine, n-C16:1) (periplasm), encoded by fig|222.441.peg.4033.
- H2O + 1-Acyl-sn-glycero-3-phosphoethanolamine (n-C14:0) → H+ + Sn-Glycero-3-phosphoethanolamine + Tetradecanoate (n-C14:0) in the periplasm. Lysophospholipase L1 (2-acylglycerophosphoethanolamine, n-C14:0) (periplasm), encoded by fig|222.441.peg.4033.
- H2O + 1-Acyl-sn-glycero-3-phosphoglycerol (n-C12:0) → H+ + Glycerophosphoglycerol + Dodecanoate (n-C12:0) in the periplasm. Lysophospholipase L1 (2-acylglycerophosphoglycerol, n-C12:0) (periplasm), encoded by fig|222.441.peg.4033.
- H2O + 1-Acyl-sn-glycero-3-phosphoglycerol (n-C16:1) → H+ + Glycerophosphoglycerol + Hexadecenoate (n-C16:1) in the periplasm. Lysophospholipase L1 (2-acylglycerophosphoglycerol, n-C16:1) (periplasm), encoded by fig|222.441.peg.4033.
- H2O + 1-Acyl-sn-glycero-3-phosphoglycerol (n-C16:0) → Hexadecanoate (n-C16:0) + H+ + Glycerophosphoglycerol in the periplasm. Lysophospholipase L1 (2-acylglycerophosphoglycerol, n-C16:0) (periplasm), encoded by fig|222.441.peg.4033.
- H2O + 1-Acyl-sn-glycero-3-phosphoethanolamine (n-C18:1) → Octadecenoate (n-C18:1) + H+ + Sn-Glycero-3-phosphoethanolamine in the periplasm. Lysophospholipase L1 (2-acylglycerophosphoethanolamine, n-C18:1) (periplasm), encoded by fig|222.441.peg.4033.
- H2O + 1-Acyl-sn-glycero-3-phosphoethanolamine (n-C18:0) → H+ + Sn-Glycero-3-phosphoethanolamine + Octadecanoate (n-C18:0) in the periplasm. Lysophospholipase L1 (2-acylglycerophosphoethanolamine, n-C18:0) (periplasm), encoded by fig|222.441.peg.4033.
- H2O + 1-Acyl-sn-glycero-3-phosphoethanolamine (n-C16:0) → Hexadecanoate (n-C16:0) + H+ + Sn-Glycero-3-phosphoethanolamine in the periplasm. Lysophospholipase L1 (2-acylglycerophosphoethanolamine, n-C16:0) (periplasm), encoded by fig|222.441.peg.4033.
- H2O + 1-Acyl-sn-glycero-3-phosphoethanolamine (n-C14:1) → H+ + Sn-Glycero-3-phosphoethanolamine + Tetradecenoate (n-C14:1) in the periplasm. Lysophospholipase L1 (2-acylglycerophosphoethanolamine, n-C14:1) (periplasm), encoded by fig|222.441.peg.4033.
- H2O + 1-Acyl-sn-glycero-3-phosphoglycerol (n-C18:1) → Octadecenoate (n-C18:1) + H+ + Glycerophosphoglycerol in the periplasm. Lysophospholipase L1 (2-acylglycerophosphoglycerol, n-C18:1) (periplasm), encoded by fig|222.441.peg.4033.
- H2O + 1-Acyl-sn-glycero-3-phosphoglycerol (n-C18:0) → H+ + Octadecanoate (n-C18:0) + Glycerophosphoglycerol in the periplasm. Lysophospholipase L1 (2-acylglycerophosphoglycerol, n-C18:0) (periplasm), encoded by fig|222.441.peg.4033.
- H2O + Phosphatidylethanolamine (dioctadecanoyl, n-C18:0) → H+ + Octadecanoate (n-C18:0) + 2-Acyl-sn-glycero-3-phosphoethanolamine (n-C18:0) in the periplasm. Phospholipase A1 (phosphatidylethanolamine, n-C18:0) (periplasm) (EC 3.1.1.32), encoded by fig|222.441.peg.5543.
- H2O + Phosphatidylethanolamine (dihexadecanoyl, n-C16:0) → Hexadecanoate (n-C16:0) + H+ + 2-Acyl-sn-glycero-3-phosphoethanolamine (n-C16:0) in the periplasm. Phospholipase A1 (phosphatidylethanolamine, n-C16:0) (periplasm) (EC 3.1.1.32), encoded by fig|222.441.peg.5543.
- Phosphatidylethanolamine (ditetradecanoyl, n-C14:0) + H2O → 2-Acyl-sn-glycero-3-phosphoethanolamine (n-C14:0) + H+ + Tetradecanoate (n-C14:0) in the periplasm. Phospholipase A1 (phosphatidylethanolamine, n-C14:0) (periplasm), encoded by fig|222.441.peg.5543.

Subsystem: Glycerophospholipid metabolism